One subsystem of FNEB7-bin-3_model_KBase_model (celawson87/reverseEcology), a genome-scale metabolic model of an organism or community that the file does not name: 6 reactions and 2 genes.
The model file names no subsystems; reactions are grouped by the subsystem or pathway that their identifiers have in BiGG, VMH, KEGG or MetaCyc, so a group may be only a fragment of its pathway.

1. chenodeoxycholoyltaurine amidohydrolase, EC 3.5.1.24, 3.5.1.74
   H2O + Taurochenodeoxycholate <=> Taurine + Chenodiol  (cytosol_0)
   Genes: FNEB7-bin-3.genome.CDS.7228

2. Taurocholate amidohydrolase, EC 3.5.1.24
   H2O + Taurocholate <=> Taurine + Cholate  (cytosol_0)
   Genes: FNEB7-bin-3.genome.CDS.7228

3. Glycocholate amidohydrolase, EC 3.5.1.24
   H2O + Glycocholate <=> Glycine + Cholate  (cytosol_0)
   Genes: FNEB7-bin-3.genome.CDS.7228

4. Glycochenodeoxycholate amidohydrolase, EC 3.5.1.24
   H2O + Glycochenodeoxycholate <=> Glycine + Chenodiol  (cytosol_0)
   Genes: FNEB7-bin-3.genome.CDS.7228

5. 3alpha 7alpha 12alpha 24 tetrahydroxy 5beta cholestanoyl CoA NAD oxidoreductase, EC 1.1.1.35
   NAD + 3alpha,7alpha,12alpha,24-Tetrahydroxy-5beta-cholestanoyl-CoA <=> NADH + H+ + 3alpha,7alpha,12alpha-Trihydroxy-5beta-24-oxocholestanoyl-CoA  (cytosol_0)
   Genes: FNEB7-bin-3.genome.CDS.6409

6. 3alpha 7alpha 24 trihydroxy 5beta cholestanoyl CoA NAD oxidoreductase, EC 1.1.1.35
   NAD + 3alpha,7alpha,24-Trihydroxy-5beta-cholestanoyl-CoA <=> NADH + H+ + 3alpha,7alpha-Dihydroxy-5beta-24-oxocholestanoyl-CoA  (cytosol_0)
   Genes: FNEB7-bin-3.genome.CDS.6409

Genes: FNEB7-bin-3.genome.CDS.7228, FNEB7-bin-3.genome.CDS.6409

Subsystem: Primary bile acid biosynthesis